585528.6 (emmamglass/Gardnerella_Pangenome): D-Glutamine and D-glutamate metabolism
Organism: Gardnerella vaginalis ATCC 14018 = JCM 11026
3 reactions and 4 genes.
The model file names no subsystems; reactions are grouped by the subsystem or pathway that their identifiers have in BiGG, VMH, KEGG or MetaCyc, so a group may be only a fragment of its pathway.
The model names genes by KEGG entries, such as gvg:HMPREF0421_20490. These are probably homologs, not this organism's own genes.

reaction | equation | compartment | EC | gene rule | PMID
rxn00193_c: Glutamate Racemase | L-Glutamate <-> D-Glutamate | cytosol | 5.1.1.3 | gvg:HMPREF0421_20490 | -
rxn02008_c: UDP-N-acetylmuramoyl-L-alanine:D-glutamate ligase(ADP-forming) | UDP-N-acetylmuramoyl-L-alanine + ATP + D-Glutamate -> UDP-N-acetylmuramoyl-L-alanyl-D-glutamate + ADP + Phosphate + H+ | cytosol | 6.3.2.9 | gvg:HMPREF0421_20472 or teh:GKE56_06805 | -
rxn02286_c: UDP-N-acetylmuramate:L-alanine ligase (ADP-forming) | UDP-MurNAc + ATP + L-Alanine -> ADP + Phosphate + H+ + UDP-N-acetylmuramoyl-L-alanine | cytosol | 6.3.2.8 | gvg:HMPREF0421_20475 | -

Genes: gvg:HMPREF0421_20490, gvg:HMPREF0421_20472, teh:GKE56_06805, gvg:HMPREF0421_20475